Fatty acid biosynthesis - Helicobacter pylori SNT49
KEGG pathway hen00061
Organism: Helicobacter pylori SNT49 (Prokaryotes > Bacteria > Campylobacterota > Helicobacter)
Projected from a reference pathway through KEGG orthologs, so not all of it need apply to this organism.
Class: Metabolism > Lipid metabolism

[Fatty acid biosynthesis, elongation (module M00083, complete in this genome)]
1. Acetyl-[acyl-carrier protein] + Malonyl-[acyl-carrier protein] => Acetoacetyl-[acp]. Acetyl-[acyl-carrier protein] + Malonyl-[acyl-carrier protein] <=> Acetoacetyl-[acp] + CO2 + Acyl-carrier protein (R04355, EC 2.3.1.179). Catalysed by 3-oxoacyl-[acyl-carrier-protein] synthase II: HPSNT_02875.
2. Acetoacetyl-[acp] <=> (3R)-3-Hydroxybutanoyl-[acyl-carrier protein]. (3R)-3-Hydroxybutanoyl-[acyl-carrier protein] + NADP+ <=> Acetoacetyl-[acp] + NADPH + H+ (R04533, EC 1.1.1.100). Catalysed by 3-oxoacyl-[acyl-carrier protein] reductase: fabG (HPSNT_02885).
3. (3R)-3-Hydroxybutanoyl-[acyl-carrier protein] <=> But-2-enoyl-[acyl-carrier protein]. (3R)-3-Hydroxybutanoyl-[acyl-carrier protein] <=> But-2-enoyl-[acyl-carrier protein] + H2O (R04428, EC 4.2.1.59). Catalysed by 3-hydroxyacyl-[acyl-carrier-protein] dehydratase: fabZ (HPSNT_06870).
4. But-2-enoyl-[acyl-carrier protein] <=> Butyryl-[acp]. Butyryl-[acp] + NAD+ <=> But-2-enoyl-[acyl-carrier protein] + NADH + H+ (R04429, EC 1.3.1.9). Catalysed by enoyl-[acyl-carrier protein] reductase I: HPSNT_01155. Alternatively: Butyryl-[acp] + NADP+ <=> But-2-enoyl-[acyl-carrier protein] + NADPH + H+ (R04430, EC 1.3.1.10). Catalysed by enoyl-[acyl-carrier protein] reductase I: HPSNT_01155.
5. Butyryl-[acp] + Malonyl-[acyl-carrier protein] => 3-Oxohexanoyl-[acp]. Butyryl-[acp] + Malonyl-[acyl-carrier protein] <=> 3-Oxohexanoyl-[acp] + CO2 + Acyl-carrier protein (R04952, EC 2.3.1.179). Catalysed by 3-oxoacyl-[acyl-carrier-protein] synthase II: HPSNT_02875.
6. 3-Oxohexanoyl-[acp] <=> (3R)-3-Hydroxyhexanoyl-[acyl-carrier protein]. (3R)-3-Hydroxyhexanoyl-[acyl-carrier protein] + NADP+ <=> 3-Oxohexanoyl-[acp] + NADPH + H+ (R04953, EC 1.1.1.100). Catalysed by 3-oxoacyl-[acyl-carrier protein] reductase: fabG.
7. (3R)-3-Hydroxyhexanoyl-[acyl-carrier protein] <=> trans-Hex-2-enoyl-[acp]. (3R)-3-Hydroxyhexanoyl-[acyl-carrier protein] <=> trans-Hex-2-enoyl-[acp] + H2O (R04954, EC 4.2.1.59). Catalysed by 3-hydroxyacyl-[acyl-carrier-protein] dehydratase: fabZ.
8. trans-Hex-2-enoyl-[acp] <=> Hexanoyl-[acp]. Hexanoyl-[acp] + NAD+ <=> trans-Hex-2-enoyl-[acp] + NADH + H+ (R04955, EC 1.3.1.9). Catalysed by enoyl-[acyl-carrier protein] reductase I: HPSNT_01155. Alternatively: Hexanoyl-[acp] + NADP+ <=> trans-Hex-2-enoyl-[acp] + NADPH + H+ (R04956, EC 1.3.1.10). Catalysed by enoyl-[acyl-carrier protein] reductase I: HPSNT_01155.
9. Hexanoyl-[acp] + Malonyl-[acyl-carrier protein] => 3-Oxooctanoyl-[acp]. Hexanoyl-[acp] + Malonyl-[acyl-carrier protein] <=> 3-Oxooctanoyl-[acp] + CO2 + Acyl-carrier protein (R04957, EC 2.3.1.179). Catalysed by 3-oxoacyl-[acyl-carrier-protein] synthase II: HPSNT_02875.
10. 3-Oxooctanoyl-[acp] <=> (3R)-3-Hydroxyoctanoyl-[acyl-carrier protein]. (3R)-3-Hydroxyoctanoyl-[acyl-carrier protein] + NADP+ <=> 3-Oxooctanoyl-[acp] + NADPH + H+ (R04536, EC 1.1.1.100). Catalysed by 3-oxoacyl-[acyl-carrier protein] reductase: fabG.
11. (3R)-3-Hydroxyoctanoyl-[acyl-carrier protein] <=> trans-Oct-2-enoyl-[acp]. (3R)-3-Hydroxyoctanoyl-[acyl-carrier protein] <=> trans-Oct-2-enoyl-[acp] + H2O (R04537, EC 4.2.1.59). Catalysed by 3-hydroxyacyl-[acyl-carrier-protein] dehydratase: fabZ.
12. trans-Oct-2-enoyl-[acp] <=> Octanoyl-[acp]. Octanoyl-[acp] + NAD+ <=> trans-Oct-2-enoyl-[acp] + NADH + H+ (R04958, EC 1.3.1.9). Catalysed by enoyl-[acyl-carrier protein] reductase I: HPSNT_01155. Alternatively: Octanoyl-[acp] + NADP+ <=> trans-Oct-2-enoyl-[acp] + NADPH + H+ (R04959, EC 1.3.1.10). Catalysed by enoyl-[acyl-carrier protein] reductase I: HPSNT_01155.
13. Octanoyl-[acp] + Malonyl-[acyl-carrier protein] => 3-Oxodecanoyl-[acp]. Octanoyl-[acp] + Malonyl-[acyl-carrier protein] <=> 3-Oxodecanoyl-[acp] + CO2 + Acyl-carrier protein (R04960, EC 2.3.1.179). Catalysed by 3-oxoacyl-[acyl-carrier-protein] synthase II: HPSNT_02875.
14. 3-Oxodecanoyl-[acp] <=> (3R)-3-Hydroxydecanoyl-[acyl-carrier protein]. (3R)-3-Hydroxydecanoyl-[acyl-carrier protein] + NADP+ <=> 3-Oxodecanoyl-[acp] + NADPH (R04534, EC 1.1.1.100). Catalysed by 3-oxoacyl-[acyl-carrier protein] reductase: fabG.
15. (3R)-3-Hydroxydecanoyl-[acyl-carrier protein] <=> trans-Dec-2-enoyl-[acp]. (3R)-3-Hydroxydecanoyl-[acyl-carrier protein] <=> trans-Dec-2-enoyl-[acp] + H2O (R04535, EC 4.2.1.59). Catalysed by 3-hydroxyacyl-[acyl-carrier-protein] dehydratase: fabZ.
16. trans-Dec-2-enoyl-[acp] <=> Decanoyl-[acp]. Decanoyl-[acp] + NAD+ <=> trans-Dec-2-enoyl-[acp] + NADH + H+ (R04961, EC 1.3.1.9). Catalysed by enoyl-[acyl-carrier protein] reductase I: HPSNT_01155. Alternatively: Decanoyl-[acp] + NADP+ <=> trans-Dec-2-enoyl-[acp] + NADPH + H+ (R04962, EC 1.3.1.10). Catalysed by enoyl-[acyl-carrier protein] reductase I: HPSNT_01155.
17. Decanoyl-[acp] + Malonyl-[acyl-carrier protein] => 3-Oxododecanoyl-[acp]. Decanoyl-[acp] + Malonyl-[acyl-carrier protein] <=> 3-Oxododecanoyl-[acp] + CO2 + Acyl-carrier protein (R04963, EC 2.3.1.179). Catalysed by 3-oxoacyl-[acyl-carrier-protein] synthase II: HPSNT_02875.
18. 3-Oxododecanoyl-[acp] <=> (3R)-3-Hydroxydodecanoyl-[acyl-carrier protein]. (3R)-3-Hydroxydodecanoyl-[acyl-carrier protein] + NADP+ <=> 3-Oxododecanoyl-[acp] + NADPH + H+ (R04964, EC 1.1.1.100). Catalysed by 3-oxoacyl-[acyl-carrier protein] reductase: fabG.
19. (3R)-3-Hydroxydodecanoyl-[acyl-carrier protein] <=> trans-Dodec-2-enoyl-[acp]. (3R)-3-Hydroxydodecanoyl-[acyl-carrier protein] <=> trans-Dodec-2-enoyl-[acp] + H2O (R04965, EC 4.2.1.59). Catalysed by 3-hydroxyacyl-[acyl-carrier-protein] dehydratase: fabZ.
20. trans-Dodec-2-enoyl-[acp] <=> Dodecanoyl-[acyl-carrier protein]. Dodecanoyl-[acyl-carrier protein] + NAD+ <=> trans-Dodec-2-enoyl-[acp] + NADH + H+ (R04724, EC 1.3.1.9). Catalysed by enoyl-[acyl-carrier protein] reductase I: HPSNT_01155. Alternatively: Dodecanoyl-[acyl-carrier protein] + NADP+ <=> trans-Dodec-2-enoyl-[acp] + NADPH + H+ (R04725, EC 1.3.1.10). Catalysed by enoyl-[acyl-carrier protein] reductase I: HPSNT_01155.
21. Dodecanoyl-[acyl-carrier protein] + Malonyl-[acyl-carrier protein] => 3-Oxotetradecanoyl-[acp]. Dodecanoyl-[acyl-carrier protein] + Malonyl-[acyl-carrier protein] <=> 3-Oxotetradecanoyl-[acp] + CO2 + Acyl-carrier protein (R04726, EC 2.3.1.179). Catalysed by 3-oxoacyl-[acyl-carrier-protein] synthase II: HPSNT_02875.
22. 3-Oxotetradecanoyl-[acp] <=> (3R)-3-Hydroxytetradecanoyl-[acyl-carrier protein]. (3R)-3-Hydroxytetradecanoyl-[acyl-carrier protein] + NADP+ <=> 3-Oxotetradecanoyl-[acp] + NADPH + H+ (R04566, EC 1.1.1.100). Catalysed by 3-oxoacyl-[acyl-carrier protein] reductase: fabG.
23. (3R)-3-Hydroxytetradecanoyl-[acyl-carrier protein] <=> trans-Tetradec-2-enoyl-[acp]. (3R)-3-Hydroxytetradecanoyl-[acyl-carrier protein] <=> trans-Tetradec-2-enoyl-[acp] + H2O (R04568, EC 4.2.1.59). Catalysed by 3-hydroxyacyl-[acyl-carrier-protein] dehydratase: fabZ.
24. trans-Tetradec-2-enoyl-[acp] <=> Tetradecanoyl-[acp]. Tetradecanoyl-[acp] + NAD+ <=> trans-Tetradec-2-enoyl-[acp] + NADH + H+ (R04966, EC 1.3.1.9). Catalysed by enoyl-[acyl-carrier protein] reductase I: HPSNT_01155. Alternatively: Tetradecanoyl-[acp] + NADP+ <=> trans-Tetradec-2-enoyl-[acp] + NADPH + H+ (R04967, EC 1.3.1.10). Catalysed by enoyl-[acyl-carrier protein] reductase I: HPSNT_01155.
25. Tetradecanoyl-[acp] + Malonyl-[acyl-carrier protein] => 3-Oxohexadecanoyl-[acp]. Tetradecanoyl-[acp] + Malonyl-[acyl-carrier protein] <=> 3-Oxohexadecanoyl-[acp] + CO2 + Acyl-carrier protein (R04968, EC 2.3.1.179). Catalysed by 3-oxoacyl-[acyl-carrier-protein] synthase II: HPSNT_02875.
26. 3-Oxohexadecanoyl-[acp] <=> (3R)-3-Hydroxypalmitoyl-[acyl-carrier protein]. (3R)-3-Hydroxypalmitoyl-[acyl-carrier protein] + NADP+ <=> 3-Oxohexadecanoyl-[acp] + NADPH + H+ (R04543, EC 1.1.1.100). Catalysed by 3-oxoacyl-[acyl-carrier protein] reductase: fabG.
27. (3R)-3-Hydroxypalmitoyl-[acyl-carrier protein] <=> trans-Hexadec-2-enoyl-[acp]. (3R)-3-Hydroxypalmitoyl-[acyl-carrier protein] <=> trans-Hexadec-2-enoyl-[acp] + H2O (R04544, EC 4.2.1.59). Catalysed by 3-hydroxyacyl-[acyl-carrier-protein] dehydratase: fabZ.
28. trans-Hexadec-2-enoyl-[acp] <=> Hexadecanoyl-[acp]. Hexadecanoyl-[acp] + NAD+ <=> trans-Hexadec-2-enoyl-[acp] + NADH + H+ (R04969, EC 1.3.1.9). Catalysed by enoyl-[acyl-carrier protein] reductase I: HPSNT_01155. Alternatively: Hexadecanoyl-[acp] + NADP+ <=> trans-Hexadec-2-enoyl-[acp] + NADPH + H+ (R04970, EC 1.3.1.10). Catalysed by enoyl-[acyl-carrier protein] reductase I: HPSNT_01155.

[Fatty acid biosynthesis, initiation (module M00082, complete in this genome)]
1. Acetyl-CoA <=> Malonyl-CoA. ATP + Acetyl-CoA + HCO3- <=> ADP + Orthophosphate + Malonyl-CoA (R00742, EC 6.4.1.2). Catalysed by acetyl-CoA carboxylase, biotin carboxylase subunit: HPSNT_05370; acetyl-CoA carboxylase carboxyl transferase subunit alpha: HPSNT_02870; acetyl-CoA carboxylase carboxyl transferase subunit beta: HPSNT_04915; acetyl-CoA carboxylase biotin carboxyl carrier protein: HPSNT_05365.
2. Malonyl-CoA => Malonyl-[acyl-carrier protein]. Malonyl-CoA + Acyl-carrier protein <=> CoA + Malonyl-[acyl-carrier protein] (R01626, EC 2.3.1.39). Catalysed by [acyl-carrier-protein] S-malonyltransferase: HPSNT_00620.
3. From the substrate of step 1: Acetyl-CoA => Acetyl-[acyl-carrier protein]. Reaction R01624. No gene is listed for this step.
4. Acetyl-[acyl-carrier protein] + Malonyl-[acyl-carrier protein] => Acetoacetyl-[acp]. Reaction R04355 (HPSNT_02875), as in step 1 of module M00083.
  Alternative to steps 3-4: Acetyl-CoA + Malonyl-[acyl-carrier protein] => Acetoacetyl-[acp]. Acetyl-CoA + Malonyl-[acyl-carrier protein] <=> Acetoacetyl-[acp] + CoA + CO2 (R10707, EC 2.3.1.180). Catalysed by 3-oxoacyl-[acyl-carrier-protein] synthase III: HPSNT_01190.

[Further reactions]
  Acyl-[acyl-carrier protein] + Malonyl-[acyl-carrier protein] => 3-Oxoacyl-[acyl-carrier protein]. Acyl-[acyl-carrier protein] + Malonyl-[acyl-carrier protein] <=> 3-Oxoacyl-[acyl-carrier protein] + CO2 + Acyl-carrier protein (R02768, EC 2.3.1.179). Catalysed by 3-oxoacyl-[acyl-carrier-protein] synthase II: HPSNT_02875.
  3-Oxoacyl-[acyl-carrier protein] <=> (3R)-3-Hydroxyacyl-[acyl-carrier protein]. (3R)-3-Hydroxyacyl-[acyl-carrier protein] + NADP+ <=> 3-Oxoacyl-[acyl-carrier protein] + NADPH + H+ (R02767, EC 1.1.1.100). Catalysed by 3-oxoacyl-[acyl-carrier protein] reductase: fabG.
  (3R)-3-Hydroxyacyl-[acyl-carrier protein] <=> trans-2,3-Dehydroacyl-[acyl-carrier protein]. (3R)-3-Hydroxyacyl-[acyl-carrier protein] <=> trans-2,3-Dehydroacyl-[acyl-carrier protein] + H2O (R10208, EC 4.2.1.59). Catalysed by 3-hydroxyacyl-[acyl-carrier-protein] dehydratase: fabZ.
  trans-2,3-Dehydroacyl-[acyl-carrier protein] <=> Acyl-[acyl-carrier protein]. Acyl-[acyl-carrier protein] + NAD+ <=> trans-2,3-Dehydroacyl-[acyl-carrier protein] + NADH + H+ (R01403, EC 1.3.1.9). Catalysed by enoyl-[acyl-carrier protein] reductase I: HPSNT_01155.
  trans-2,3-Dehydroacyl-[acyl-carrier protein] <=> Acyl-[acyl-carrier protein]. Acyl-[acyl-carrier protein] + NADP+ <=> trans-2,3-Dehydroacyl-[acyl-carrier protein] + NADPH + H+ (R01404, EC 1.3.1.10). Catalysed by enoyl-[acyl-carrier protein] reductase I: HPSNT_01155.
  Hexadecanoyl-[acp] + Malonyl-[acyl-carrier protein] => 3-Oxostearoyl-[acp]. Hexadecanoyl-[acp] + Malonyl-[acyl-carrier protein] <=> 3-Oxostearoyl-[acp] + Acyl-carrier protein + CO2 (R07762, EC 2.3.1.179). Catalysed by 3-oxoacyl-[acyl-carrier-protein] synthase II: HPSNT_02875.
  3-Oxostearoyl-[acp] <=> (3R)-3-Hydroxyoctadecanoyl-[acyl-carrier protein]. 3-Oxostearoyl-[acp] + NADPH + H+ <=> (3R)-3-Hydroxyoctadecanoyl-[acyl-carrier protein] + NADP+ (R07763, EC 1.1.1.100). Catalysed by 3-oxoacyl-[acyl-carrier protein] reductase: fabG.
  (3R)-3-Hydroxyoctadecanoyl-[acyl-carrier protein] <=> (2E)-Octadecenoyl-[acp]. (3R)-3-Hydroxyoctadecanoyl-[acyl-carrier protein] <=> (2E)-Octadecenoyl-[acp] + H2O (R07764, EC 2.3.1.-, 4.2.1.-). Catalysed by 3-hydroxyacyl-[acyl-carrier-protein] dehydratase: fabZ.
  (2E)-Octadecenoyl-[acp] <=> Octadecanoyl-[acyl-carrier protein]. (2E)-Octadecenoyl-[acp] + NADH + H+ <=> Octadecanoyl-[acyl-carrier protein] + NAD+ (R07765, EC 1.3.1.9). Catalysed by enoyl-[acyl-carrier protein] reductase I: HPSNT_01155.

[Other genes on the map]
  acpP (HPSNT_02880): acyl carrier protein [K02078]

[Modules complete in this genome]
  Fatty acid biosynthesis, initiation (M00082)
  Fatty acid biosynthesis, elongation (M00083)
